META-1 (Salb-GEM): genome-scale metabolic model of Streptomyces albus J1074 (continued)
- sucrose degradation IV (sucrose phosphorylase): 2, 3
- beta-(1,4)-mannan degradation: 2, 3
- beta-1,4-D-mannosyl-N-acetyl-D-glucosamine degradation: 2, 3
- 1,5-anhydrofructose degradation: 2, 2
- D-sorbitol biosynthesis I: 2, 3
- actinomycin D biosynthesis: 2, 4
- lyngbyatoxin biosynthesis: 2, 1
- 2,5-xylenol and 3,5-xylenol degradation: 2, 1
- 10,13-epoxy-11-methyl-octadecadienoate biosynthesis: 2, 3
- formate assimilation into 5,10-methylenetetrahydrofolate: 2, 2
- mannitol biosynthesis: 2, 3
- L-lactaldehyde degradation (aerobic): 1, 1
- salidroside biosynthesis: 1, 1
- L-tyrosine degradation III: 1, 1
- oleate biosynthesis III (cyanobacteria): 1, 1
- D-galacturonate degradation I: 1, 1
- 4-deoxy-L-threo-hex-4-enopyranuronate degradation: 1, 1
- D-fructuronate degradation: 1, 1
- Entner-Doudoroff shunt: 1, 1
- D-glucosaminate degradation: 1, 1
- mycothiol-mediated detoxification: 1, 1
- adenosine nucleotides degradation I: 1, 2
- L-gulonate degradation: 1, 1
- bacimethrin and bacimethrin pyrophosphate biosynthesis: 1, 1
- L-serine biosynthesis II: 1, 1
- mevalonate degradation: 1, 1
- chlorobactene biosynthesis: 1, 1
- okenone biosynthesis: 1, 1
- 4-methylphenol degradation to protocatechuate: 1, 1
- 4-hydroxymandelate degradation: 1, 1
- L-methionine biosynthesis II (plants): 1, 1
- S-adenosyl-L-methionine cycle I: 1, 1
- heme a biosynthesis: 1, 1
- tetrahydrofolate biosynthesis: 1, 2
- 6-hydroxymethyl-dihydropterin diphosphate biosynthesis V (Pyrococcus): 1, 1
- 6-hydroxymethyl-dihydropterin diphosphate biosynthesis II (Methanocaldococcus): 1, 1
- acetylaszonalenin biosynthesis: 1, 1
- guanine and guanosine salvage II: 1, 1
- L-arginine degradation XII: 1, 1
- L-arginine degradation IX (arginine:pyruvate transaminase pathway): 1, 1
- L-arginine degradation VIII (arginine oxidase pathway): 1, 1
- L-arginine degradation X (arginine monooxygenase pathway): 1, 1
- drosopterin and aurodrosopterin biosynthesis: 1, 1
- tetrahydromonapterin biosynthesis: 1, 1
- threo-tetrahydrobiopterin biosynthesis: 1, 1
- preQ0 biosynthesis: 1, 1
- erythro-tetrahydrobiopterin biosynthesis II: 1, 1
- erythro-tetrahydrobiopterin biosynthesis I: 1, 1
- D-serine degradation: 1, 1
- ketogluconate metabolism: 1, 3
- L-ascorbate biosynthesis VI (engineered pathway): 1, 3
- methylglyoxal degradation I: 1, 1
- folate polyglutamylation: 1, 1
- glycine betaine degradation II (mammalian): 1, 1
- glycine biosynthesis I: 1, 1
- glycine betaine degradation I: 1, 1
- chitobiose degradation: 1, 2
- glycolate and glyoxylate degradation III: 1, 1
- ethylene glycol degradation: 1, 1
- linuron degradation: 1, 1
- nitrate reduction V (assimilatory): 1, 1
- L-glutamate biosynthesis III: 1, 1
- tetracenomycin C biosynthesis: 1, 1
- L-glutamate degradation IX (via 4-aminobutanoate): 1, 2
- homoglutathione biosynthesis: 1, 1
- glutathione biosynthesis: 1, 1
- cyclooctatin biosynthesis: 1, 1
- glutathione-peroxide redox reactions: 1, 1
- L-glutamine degradation I: 1, 1
- ammonia assimilation cycle I: 1, 2
- L-glutamate biosynthesis IV: 1, 2
- 3,3'-thiodipropanoate degradation: 1, 2
- chitin derivatives degradation: 1, 1
- chitin degradation I (archaea): 1, 1
- N-acetylglucosamine degradation I: 1, 1
- D-gluconate degradation: 1, 1
- L-idonate degradation: 1, 1
- sorbitol biosynthesis II: 1, 1
- pseudouridine degradation: 1, 1
- oleate beta-oxidation: 1, 2
- trehalose degradation II (cytosolic): 1, 9
- trehalose degradation IV: 1, 9
- superpathway of glycolysis and the Entner-Doudoroff pathway: 1, 2
- 2-O-alpha-mannosyl-D-glycerate degradation: 1, 2
- GDP-L-fucose biosynthesis I (from GDP-D-mannose): 1, 1
- GDP-D-perosamine biosynthesis: 1, 1
- GDP-L-colitose biosynthesis: 1, 1
- GDP-D-rhamnose biosynthesis: 1, 1
- GDP-6-deoxy-D-talose biosynthesis: 1, 1
- polymyxin A biosynthesis: 1, 1
- muropeptide degradation: 1, 1
- cyanate degradation: 1, 1
- protein O-[N-acetyl]-glucosylation: 1, 2
- guanosine nucleotides degradation III: 1, 1
- 4-aminobutanoate degradation III: 1, 1
- fucose degradation: 1, 1
- methyl phomopsenoate biosynthesis: 1, 3
- trans, trans-farnesyl diphosphate biosynthesis: 1, 3
- all-trans-farnesol biosynthesis: 1, 3
- bisabolene biosynthesis (engineered): 1, 3
- FR-900098 and FR-33289 antibiotics biosynthesis: 1, 1
- carbon tetrachloride degradation II: 1, 1
- methylglyoxal degradation III: 1, 3
- tetramethylpyrazine degradation: 1, 1
- tRNA-uridine 2-thiolation (yeast mitochondria): 1, 2
- tRNA-uridine 2-thiolation (mammalian mitochondria): 1, 2
- tRNA-uridine 2-thiolation (cytoplasmic): 1, 2
- L-alanine biosynthesis III: 1, 2
- taurine degradation IV: 1, 1
- fatty acid beta-oxidation III (unsaturated, odd number): 1, 2
- DIBOA-glucoside biosynthesis: 1, 1
- adenosylcobalamin biosynthesis from adenosylcobinamide-GDP I: 1, 1
- pyruvate fermentation to acetoin III: 1, 1
- 1,4-dichlorobenzene degradation: 1, 1
- CMP-N-acetylneuraminate biosynthesis II (bacteria): 1, 1
- 2'-deoxy-alpha-D-ribose 1-phosphate degradation: 1, 1
- flaviolin dimer and mompain biosynthesis: 1, 1
- 3-amino-4,7-dihydroxy-coumarin biosynthesis: 1, 2
- 3-chlorotoluene degradation I: 1, 1
- glucose degradation (oxidative): 1, 1
- D-arabinose degradation I: 1, 1
- 1,2-dichlorobenzene degradation: 1, 1
- 1,2,4-trichlorobenzene degradation: 1, 1
- 1,2,4,5-tetrachlorobenzene degradation: 1, 1
- N6-L-threonylcarbamoyladenosine37-modified tRNA biosynthesis: 1, 2
- 2-chloroacrylate degradation I: 1, 1
- chlorobenzene degradation: 1, 1
- 1,3-dichlorobenzene degradation: 1, 1
- bisphenol A degradation: 1, 1
- L-cysteine biosynthesis III (from L-homocysteine): 1, 1
- indigo biosynthesis: 1, 1
- indican biosynthesis: 1, 1
- ergothioneine biosynthesis II (fungi): 1, 1
- cyclohexanol degradation: 1, 1
- UTP and CTP dephosphorylation I: 1, 1
- UTP and CTP dephosphorylation II: 1, 1
- gentamicin biosynthesis: 1, 1
- L-methionine degradation II: 1, 1
- acetoin degradation: 1, 1
- allantoin degradation IV (anaerobic): 1, 2
- methanol oxidation to formaldehyde IV: 1, 5
- L-proline degradation: 1, 1
- ethylene biosynthesis II (microbes): 1, 1
- cardiolipin biosynthesis I: 1, 1
- 3-amino-5-hydroxybenzoate biosynthesis: 1, 2
- L-isoleucine biosynthesis V: 1, 1
- homofuraneol biosynthesis: 1, 1
- furaneol and mesifurane biosynthesis: 1, 1
- lactose degradation III: 1, 1
- bile acids degradation: 1, 1
- choline degradation IV: 1, 1
- glycine betaine biosynthesis III (plants): 1, 1
- choline degradation I: 1, 1
- glycine betaine biosynthesis II (Gram-positive bacteria): 1, 1
- glycine betaine biosynthesis I (Gram-negative bacteria): 1, 1
- puromycin biosynthesis: 1, 1
- superpathway of L-aspartate and L-asparagine biosynthesis: 1, 1
- L-asparagine degradation III (mammalian): 1, 1
- L-asparagine degradation I: 1, 1
- 4-hydroxy-2(1H)-quinolone biosynthesis: 1, 3
- acridone alkaloid biosynthesis: 1, 3
- putrescine degradation I: 1, 2
- fatty acid salvage: 1, 1
- poly(glycerol phosphate) wall teichoic acid biosynthesis: 1, 2
- acetaldehyde biosynthesis I: 1, 4
- pyruvate fermentation to ethanol III: 1, 4
- pyruvate fermentation to ethanol II: 1, 4
- pyruvate fermentation to ethanol I: 1, 4
- ethanol degradation I: 1, 4
- L-alanine biosynthesis I: 1, 1
- L-alanine degradation I: 1, 1
- L-alanine degradation IV: 1, 1
- L-alanine degradation III: 1, 2
- L-alanine biosynthesis II: 1, 2
- putrescine biosynthesis II: 1, 1
- L-arginine degradation IV (arginine decarboxylase/agmatine deiminase pathway): 1, 1
- menaquinol-8 biosynthesis: 1, 1
- adenine and adenosine salvage I: 1, 1
- adenine and adenosine salvage II: 1, 1
- adenine and adenosine salvage V: 1, 3
- purine deoxyribonucleosides degradation II: 1, 3
- purine deoxyribonucleosides degradation I: 1, 3
- bacilysin biosynthesis: 1, 1
- mevalonate pathway III (archaea): 1, 3
- mevalonate pathway I: 1, 3
- isoprene biosynthesis II (engineered): 1, 3
- isopropanol biosynthesis (engineered): 1, 3
- polyhydroxybutanoate biosynthesis: 1, 3
- pyruvate fermentation to acetone: 1, 3
- ketolysis: 1, 3
- mevalonate pathway II (archaea): 1, 3
- acetoacetate degradation (to acetyl CoA): 1, 3
- pyruvate fermentation to (S)-acetoin: 1, 3
- pyruvate fermentation to (R)-acetoin I: 1, 3
- pyruvate fermentation to (R)-acetoin II: 1, 3
- glycine degradation (Stickland reaction): 1, 1
- ethanol degradation III: 1, 1
- cis-genanyl-CoA degradation: 1, 1
- acetate conversion to acetyl-CoA: 1, 1
- 8-amino-7-oxononanoate biosynthesis III: 1, 3
- lipoate biosynthesis and incorporation I: 1, 1
- lipoate biosynthesis and incorporation III (Bacillus): 1, 1
- lipoate biosynthesis and incorporation II: 1, 1
- 2-isopropylphenol degradation: 1, 1
- trehalose biosynthesis IV: 1, 1
- trehalose biosynthesis V: 1, 1
- fatty acid elongation -- saturated: 1, 1
- D-serine metabolism: 1, 1
- 5-oxo-L-proline metabolism: 1, 3
- phenazine-1-carboxylate biosynthesis: 1, 2
- sulfolactate degradation III: 1, 1
- octaprenyl diphosphate biosynthesis: 1, 1
- cis-vaccenate biosynthesis: 1, 1
- trimethylamine degradation: 1, 1
- uracil degradation III: 1, 5
- citrate degradation: 1, 1
- superpathway of fatty acid biosynthesis initiation (E. coli): 1, 2
- fatty acid biosynthesis initiation II: 1, 2
- sulfite oxidation I: 1, 1
- lincomycin biosynthesis: 1, 1
- aminopropanol phosphate biosynthesis I: 1, 1
- erythromycin D biosynthesis: 1, 1
- plastoquinol-9 biosynthesis I: 1, 1
- vitamin E biosynthesis (tocopherols): 1, 1
- NADH repair: 1, 1
- androstenedione degradation: 1, 3
- ammonia oxidation IV (autotrophic ammonia oxidizers): 1, 1
- ophiobolin F biosynthesis: 1, 1
- phthiocerol biosynthesis: 1, 2
- cholesterol degradation to androstenedione I (cholesterol oxidase): 1, 2
- sitosterol degradation to androstenedione: 1, 2
- L-ascorbate biosynthesis III: 1, 1
- succinate fermentation to butanoate: 1, 3
- neopentalenoketolactone and pentalenate biosynthesis: 1, 1
- chitin degradation II (Vibrio): 1, 1
- palmitoleate biosynthesis II (plants and bacteria): 1, 1
- methylthiopropanoate degradation I (cleavage): 1, 1
- 4-oxopentanoate degradation: 1, 1
- L-tryptophan degradation to 2-amino-3-carboxymuconate semialdehyde: 1, 2
- 3-hydroxy-4-methyl-anthranilate biosynthesis II: 1, 2
- 3-hydroxy-4-methyl-anthranilate biosynthesis I: 1, 2
- fatty acid beta-oxidation V (unsaturated, odd number, di-isomerase-dependent): 1, 2
- nitrate reduction II (assimilatory): 1, 1
- mupirocin biosynthesis: 1, 1
- fatty acid biosynthesis (plant mitochondria): 1, 1
- palmitate biosynthesis II (bacteria and plants): 1, 1
- palmitate biosynthesis I (animals and fungi): 1, 1
- alkane biosynthesis I: 1, 1
- superpathway of photosynthetic hydrogen production: 1, 1
- traumatin and (Z)-3-hexen-1-yl acetate biosynthesis: 1, 1
- betalamic acid biosynthesis: 1, 1
- 4,4'-diapolycopenedioate biosynthesis: 1, 1
- icosapentaenoate biosynthesis I (lower eukaryotes): 1, 1
- glycine biosynthesis II: 1, 1
- L-ascorbate biosynthesis II (L-gulose pathway): 1, 1
- heptadecane biosynthesis: 1, 1
- echinomycin and triostin A biosynthesis: 1, 1
- hydrogen production VI: 1, 3
- hydrogen production VIII: 1, 3
- L-glutamate degradation VII (to butanoate): 1, 3
- hydrogen production III: 1, 3
- mannosylglucosylglycerate biosynthesis I: 1, 1
- jadomycin biosynthesis: 1, 1
- methanofuran biosynthesis: 1, 1
- protocatechuate degradation II (ortho-cleavage pathway): 1, 1
- catechol degradation to beta-ketoadipate: 1, 1
- oleate biosynthesis I (plants): 1, 1
- m-cresol degradation: 1, 1
- 3-chlorobenzoate degradation III (via gentisate): 1, 1
- thioredoxin pathway: 1, 1
- 3-dehydroquinate biosynthesis I: 1, 1
- gallate biosynthesis: 1, 1
- quinate degradation II: 1, 1
- quinate degradation I: 1, 1
- D-xylose degradation III: 1, 1
- D-xylose degradation V: 1, 1
- D-galactarate degradation II: 1, 1
- D-glucarate degradation II: 1, 1
- D-glucuronate degradation II: 1, 1
- D-galacturonate degradation II: 1, 1
- D-arabinose degradation III: 1, 1
- biotin biosynthesis from 8-amino-7-oxononanoate II: 1, 1
- phosphatidylcholine acyl editing: 1, 1
- alkane biosynthesis II: 1, 1
- wax esters biosynthesis II: 1, 1
- long chain fatty acid ester synthesis (engineered): 1, 1
- long-chain fatty acid activation: 1, 1
- 2-oxoglutarate decarboxylation to succinyl-CoA: 1, 1
- acetan biosynthesis: 1, 1
- fluoroacetate degradation: 1, 1
- L-methionine degradation III: 1, 1
- phenylethanol biosynthesis: 1, 1
- L-phenylalanine degradation III: 1, 1
- 3-methylbutanol biosynthesis (engineered): 1, 1
- L-leucine degradation III: 1, 1
- glycerol degradation V: 1, 1
- 4-coumarate degradation (anaerobic): 1, 4
- phenol degradation II (anaerobic): 1, 4
- fluoroacetate and fluorothreonine biosynthesis: 1, 1
- L-valine degradation II: 1, 1
- nicotinate degradation III: 1, 4
- vitamin B6 degradation: 1, 1
- trehalose biosynthesis II: 1, 1
- sulfur reduction III: 1, 1
- arachidonate biosynthesis I (6-desaturase, lower eukaryotes): 1, 1
- acinetoferrin biosynthesis: 1, 1
- glutathione-mediated detoxification II: 1, 4
- glutathione-mediated detoxification I: 1, 4
- glutathione degradation (DUG pathway - yeast): 1, 3
- cis-zeatin biosynthesis: 1, 1
- L-asparagine biosynthesis III (tRNA-dependent): 1, 3
- 3-oxoadipate degradation: 1, 3
- cyclopropane fatty acid (CFA) biosynthesis: 1, 1
- ceramide degradation: 1, 1
- nitrate reduction VIIIb (dissimilatory): 1, 2
- NADH to cytochrome bo oxidase electron transfer II: 1, 2
- taurine degradation III: 1, 1
- L-homomethionine biosynthesis: 1, 1
- ubiquinol-8 biosynthesis (eukaryotic): 1, 1
- L-tyrosine degradation V (Stickland reaction): 1, 1
- fermentation to 2-methylbutanoate: 1, 1
- L-tryptophan degradation XIII (Stickland reaction): 1, 1
- L-phenylalanine degradation VI (Stickland reaction): 1, 1
- sphingosine and sphingosine-1-phosphate metabolism: 1, 1
- L-lysine degradation II (L-pipecolate pathway): 1, 2
- L-lysine biosynthesis IV: 1, 2
- L-lysine degradation V: 1, 2
- L-lysine degradation XI (mammalian): 1, 2
- fructose degradation: 1, 1
- Fe(II) oxidation: 1, 7
- NADH to cytochrome bo oxidase electron transfer I: 1, 7
- 2,4,5-trichlorophenoxyacetate degradation: 1, 1
- arsenate detoxification III (mycothiol): 1, 1
- superpathway of glycolysis, pyruvate dehydrogenase, TCA, and glyoxylate bypass: 1, 5
- pyruvate to cytochrome bo oxidase electron transfer: 1, 1
- formaldehyde oxidation III (mycothiol-dependent): 1, 2
- oxalate degradation VI: 1, 1
- oxalate degradation III: 1, 1
- formate oxidation to CO2: 1, 1
- biphenyl degradation: 1, 1
- indole-3-acetate degradation: 1, 1
- anthranilate degradation I (aerobic): 1, 1
- 2-nitrobenzoate degradation II: 1, 1
- 5-methoxybenzimidazolyl adenosylcobamide biosynthesis from adenosylcobinamide-GDP: 1, 1
- tabtoxinine-beta-lactam biosynthesis: 1, 1
- 2,3-dihydroxybenzoate degradation: 1, 1
- D-malate degradation: 1, 1
- methylglyoxal degradation IV: 1, 1
- isorenieratene biosynthesis II (Chlorobiaceae): 1, 1
- CDP-archaeol biosynthesis: 1, 1
- L-tryptophan degradation VIII (to tryptophol): 1, 1
- carbon disulfide oxidation III (metazoa): 1, 1
- thiocyanate degradation II: 1, 1
- carbon disulfide oxidation II (aerobic): 1, 1
- carbon disulfide oxidation I (anaerobic): 1, 1
- vanillin and vanillate degradation II: 1, 1
- UDP-N-acetyl-alpha-D-galactosaminuronate biosynthesis: 1, 1
- UDP-2,3-diacetamido-2,3-dideoxy-alpha-D-mannuronate biosynthesis: 1, 1
- glycerol-3-phosphate to fumarate electron transfer: 1, 1
- hydrogen to fumarate electron transfer: 1, 1
- nitrate reduction IX (dissimilatory): 1, 1
- nitrate reduction III (dissimilatory): 1, 1
- retinol biosynthesis: 1, 6
- the visual cycle I (vertebrates): 1, 6
- glycerol-3-phosphate shuttle: 1, 3
- penicillin G and penicillin V biosynthesis: 1, 1
- phenylacetate degradation II (anaerobic): 1, 1
- NADH to hydrogen peroxide electron transfer: 1, 3
- NADH to trimethylamine N-oxide electron transfer: 1, 3
- NADH to dimethyl sulfoxide electron transfer: 1, 3
- formaldehyde oxidation V (bacillithiol-dependent): 1, 1
- cellulose degradation II (fungi): 1, 1
- IM-2 type gamma-butyrolactones biosynthesis: 1, 4
- coelimycin P1 biosynthesis: 1, 2
- A-factor gamma-butyrolactone biosynthesis: 1, 1
- D-erythronate degradation I: 1, 1
- D-threonate degradation: 1, 1
- succinate to cytochrome bo oxidase electron transfer: 1, 1
- indolmycin biosynthesis: 1, 2
- 3,4-dichlorotoluene degradation: 1, 1
- 2,5-dichlorotoluene degradation: 1, 1
- 2,4-dichlorotoluene degradation: 1, 1
- dimethyl sulfide degradation II (oxidation): 1, 1
- poly(3-O-beta-D-glucopyranosyl-N-acetylgalactosamine 1-phosphate) wall teichoic acid biosynthesis: 1, 2
- poly(ribitol phosphate) wall teichoic acid biosynthesis II (S. aureus): 1, 1
- L-ascorbate degradation II (bacterial, aerobic): 1, 1
- L-ascorbate degradation I (bacterial, anaerobic): 1, 1
- L-lyxose degradation: 1, 1
- 5,6-dimethylbenzimidazole biosynthesis I (aerobic): 1, 2
- roseoflavin biosynthesis: 1, 2
- tetracycline resistance: 1, 3
- dibenzofuran degradation: 1, 1
- Arg/N-end rule pathway (eukaryotic): 1, 1
- pyridoxal 5'-phosphate biosynthesis II: 1, 1
- D-xylose degradation I: 1, 1
- xylitol degradation: 1, 1
- D-arabitol degradation: 1, 1
- xanthine and xanthosine salvage: 1, 1
- aldoxime degradation: 1, 1
- pyrimidine ribonucleosides degradation: 1, 1
- urea degradation II: 1, 7
- urate conversion to allantoin I: 1, 1
- pyrimidine nucleobases salvage I: 1, 2
- UDP-alpha-D-glucuronate biosynthesis (from UDP-glucose): 1, 1
- UDP-beta-L-arabinose biosynthesis I (from UDP-alpha-D-xylose): 1, 2
- atrazine degradation I (aerobic): 1, 1
- propane degradation II: 1, 4
- propane degradation I: 1, 4
- 4-toluenesulfonate degradation I: 1, 1
- ectoine degradation: 1, 3
- indole-3-acetate biosynthesis III (bacteria): 1, 1
- heme degradation II: 1, 1
- phycoerythrobilin biosynthesis I: 1, 1
- phycourobilin biosynthesis: 1, 1
- phycoerythrobilin biosynthesis II: 1, 1
- phycocyanobilin biosynthesis: 1, 1
- phycoviolobilin biosynthesis: 1, 1
- phytochromobilin biosynthesis: 1, 1
- sucrose degradation V (sucrose alpha-glucosidase): 1, 2
- L-threonine degradation I: 1, 1
- PRPP biosynthesis: 1, 1
- L-threonine biosynthesis: 1, 3
- L-threonine degradation V: 1, 2
- thiosulfate disproportionation IV (rhodanese): 1, 1
- thiamine diphosphate biosynthesis IV (eukaryotes): 1, 1
- thiamine salvage I: 1, 1
- thiamine diphosphate biosynthesis I (E. coli): 1, 1
- thiamine diphosphate biosynthesis II (Bacillus): 1, 1
- L-tyrosine biosynthesis I: 1, 1
- 3-dimethylallyl-4-hydroxybenzoate biosynthesis: 1, 1
- mycobacterial sulfolipid biosynthesis: 1, 1
- 4-toluenecarboxylate degradation: 1, 1
- ethylene biosynthesis III (microbes): 1, 1
- sulfide oxidation IV (metazoa): 1, 1
- sulfite oxidation IV: 1, 1
- glycogen degradation II: 1, 2
- starch degradation III: 1, 2
- starch degradation V: 1, 2
- glycogen biosynthesis I (from ADP-D-Glucose): 1, 2
- dissimilatory sulfate reduction II (to thiosulfate): 1, 3
- dissimilatory sulfate reduction I (to hydrogen sufide)): 1, 3
- assimilatory sulfate reduction III: 1, 3
- sulfite oxidation III: 1, 3
- 4-hydroxyphenylacetate degradation: 1, 3
- nicotine degradation II (pyrrolidine pathway): 1, 3
- N-methylpyrrolidone degradation: 1, 1
- 4-aminobutanoate degradation IV: 1, 1
- pyruvate fermentation to acetate VI: 1, 2
- sulfolactate degradation II: 1, 1
- sulfoacetaldehyde degradation I: 1, 1
- L-cysteine biosynthesis IX (Trichomonas vaginalis): 1, 1
- sucrose biosynthesis III: 1, 1
- Methanobacterium thermoautotrophicum biosynthetic metabolism: 1, 1
- superpathway of coenzyme A biosynthesis III (mammals): 1, 1
- phosphopantothenate biosynthesis II: 1, 1
- 2,4-xylenol degradation to protocatechuate: 1, 1
- sedoheptulose bisphosphate bypass: 1, 1
- zwittermicin A biosynthesis: 1, 1
- 2'-deoxymugineic acid phytosiderophore biosynthesis: 1, 1
- S-adenosyl-L-methionine biosynthesis: 1, 1
- ethylene biosynthesis I (plants): 1, 1
- beta-dihydromenaquinone-9 biosynthesis: 1, 1
- aliphatic glucosinolate biosynthesis, side chain elongation cycle: 1, 1
- NAD salvage pathway V (PNC V cycle): 1, 1
- NAD salvage pathway II (PNC IV cycle): 1, 1
- NAD salvage pathway I (PNC VI cycle): 1, 1
- pyridine nucleotide cycling (plants): 1, 1
- naphthalene degradation (aerobic): 1, 1
- NAD phosphorylation and dephosphorylation: 1, 1
- NAD phosphorylation and transhydrogenation: 1, 1
- rosamicin biosynthesis: 1, 1
- myo-inositol degradation II: 1, 1
- myo-, chiro- and scyllo-inositol degradation: 1, 1
- anthranilate degradation II (aerobic): 1, 1
- di-myo-inositol phosphate biosynthesis: 1, 2
- 1D-myo-inositol hexakisphosphate biosynthesis IV (Dictyostelium): 1, 2
- myo-inositol biosynthesis: 1, 2
- 1D-myo-inositol hexakisphosphate biosynthesis III (Spirodela polyrrhiza): 1, 2
- peptidoglycan maturation (meso-diaminopimelate containing): 1, 1
- indole-3-acetate biosynthesis II: 1, 1
- protein N-glycosylation (Haloferax volcanii): 1, 1
- S-methyl-L-methionine cycle: 1, 1
- conversion of succinate to propanoate: 1, 3
- nicotine degradation IV: 1, 1
- ferrichrome A biosynthesis: 1, 2
- dimethyl sulfide biosynthesis from methionine: 1, 1
- methanol oxidation to formaldehyde II: 1, 1
- 3-hydroxy-L-homotyrosine biosynthesis: 1, 1
- L-cysteine degradation III: 1, 1
- D-mannose degradation: 1, 1
- mannitol degradation II: 1, 1
- mannitol cycle: 1, 2
- L-arabinose degradation IV: 1, 3
- D-xylose degradation IV: 1, 3
- L-aspartate degradation II: 1, 1
- L-lysine degradation X: 1, 1
- L-lysine degradation I: 1, 1
- lupanine biosynthesis: 1, 1
- aminopropylcadaverine biosynthesis: 1, 1
- gamma-hexachlorocyclohexane degradation: 1, 2
- nystatin biosynthesis: 1, 1